A KEGG organism pathway
Organism: Marinobacterium sp. LSUCC0821 (Prokaryotes > Bacteria > other Gammaproteobacteria > Marinobacterium)
Derived from the reference map by orthology, which does not show that the pathway is active here.
Only part of this genome's gene assignments is listed here. (part 2 of 2)

## Further reactions
- Phenylpyruvate <=> L-Phenylalanine. L-Phenylalanine + 2-Oxoglutarate <=> Phenylpyruvate + L-Glutamate (R00694, EC 2.6.1.1, 2.6.1.9). Catalysed by aspartate aminotransferase: HH196_02790; histidinol-phosphate aminotransferase: HH196_03860, HH196_06020.
- L-Arogenate <=> L-Tyrosine. L-Arogenate + NAD+ <=> L-Tyrosine + CO2 + NADH + H+ (R00732, EC 1.3.1.43). Catalysed by cyclohexadieny/prephenate dehydrogenase / 3-phosphoshikimate 1-carboxyvinyltransferase: HH196_06015.
- L-Arogenate <=> L-Phenylalanine. L-Arogenate <=> L-Phenylalanine + H2O + CO2 (R00691, EC 4.2.1.51). Catalysed by prephenate dehydratase: HH196_04810.
- 3-Dehydroshikimate <=> 3,4-Dihydroxybenzoate. 3-Dehydroshikimate <=> 3,4-Dihydroxybenzoate + H2O (R01627, EC 4.2.1.118). Catalysed by 3-dehydroshikimate dehydratase: HH196_10230.
- L-Glutamate + L-Cysteine => gamma-L-Glutamyl-L-cysteine. ATP + L-Glutamate + L-Cysteine <=> ADP + Orthophosphate + gamma-L-Glutamyl-L-cysteine (R00894, EC 6.3.2.2). Catalysed by glutamate---cysteine ligase: HH196_08105.
- trans,trans-Farnesyl diphosphate <=> di-trans,poly-cis-Undecaprenyl diphosphate. trans,trans-Farnesyl diphosphate + 8 Isopentenyl diphosphate <=> di-trans,poly-cis-Undecaprenyl diphosphate + 8 Diphosphate (R06447, EC 2.5.1.31). Catalysed by undecaprenyl diphosphate synthase: uppS (HH196_11185).
- trans,trans-Farnesyl diphosphate <=> all-trans-Octaprenyl diphosphate. trans,trans-Farnesyl diphosphate + 5 Isopentenyl diphosphate <=> all-trans-Octaprenyl diphosphate + 5 Diphosphate (R09248, EC 2.5.1.90). Catalysed by octaprenyl-diphosphate synthase: HH196_07170.
- Acyl-carrier protein + Malonyl-CoA <=> Malonyl-[acyl-carrier protein]. Malonyl-CoA + Acyl-carrier protein <=> CoA + Malonyl-[acyl-carrier protein] (R01626, EC 2.3.1.39). Catalysed by [acyl-carrier-protein] S-malonyltransferase: fabD (HH196_05430).
- Acetyl-CoA <=> Malonyl-CoA. ATP + Acetyl-CoA + HCO3- <=> ADP + Orthophosphate + Malonyl-CoA (R00742, EC 6.4.1.2). Catalysed by acetyl-CoA carboxylase, biotin carboxylase subunit: accC (HH196_00985); acetyl-CoA carboxylase carboxyl transferase subunit alpha: accA (HH196_11240); acetyl-CoA carboxylase carboxyl transferase subunit beta: HH196_04200; acetyl-CoA carboxylase biotin carboxyl carrier protein: HH196_00990.
- Acetate <=> Acetyl-CoA. ATP + Acetate + CoA <=> AMP + Diphosphate + Acetyl-CoA (R00235, EC 6.2.1.1). Catalysed by acetyl-CoA synthetase: acs (HH196_11400).
- cis-beta-D-Glucosyl-2-hydroxycinnamate <=> cis-2-Hydroxycinnamate. cis-beta-D-Glucosyl-2-hydroxycinnamate + H2O <=> cis-2-Hydroxycinnamate + D-Glucose (R04998, EC 3.2.1.21). Catalysed by beta-glucosidase: HH196_05080.
- Malonyl-CoA <=> Dodecanoyl-[acyl-carrier protein]. Malonyl-CoA + Acetyl-CoA <=> Dodecanoyl-[acyl-carrier protein] (R11671). Catalysed by 3-oxoacyl-[acyl-carrier protein] reductase: HH196_01280, HH196_02410, fabG (HH196_05425); [acyl-carrier-protein] S-malonyltransferase: fabD.
- 4-Hydroxybenzoyl-CoA <=> 4-Hydroxybenzoate. 4-Hydroxybenzoyl-CoA + H2O <=> 4-Hydroxybenzoate + CoA (R01301, EC 3.1.2.23). Catalysed by 4-hydroxybenzoyl-CoA thioesterase: ybgC (HH196_01730).
- L-Aspartate <=> Oxaloacetate. L-Aspartate + 2-Oxoglutarate <=> Oxaloacetate + L-Glutamate (R00355, EC 2.6.1.1). Catalysed by aspartate aminotransferase: HH196_02790.
- Oxaloacetate <=> Phosphoenolpyruvate. ATP + Oxaloacetate <=> ADP + Phosphoenolpyruvate + CO2 (R00341, EC 4.1.1.49). Catalysed by phosphoenolpyruvate carboxykinase (ATP): HH196_08025.
- Pyruvate <=> Phosphoenolpyruvate. ATP + Pyruvate + H2O <=> AMP + Phosphoenolpyruvate + Orthophosphate (R00199, EC 2.7.9.2). Catalysed by pyruvate, water dikinase: ppsA (HH196_05485).
- Pyruvate <=> Phosphoenolpyruvate. ATP + Pyruvate <=> ADP + Phosphoenolpyruvate (R00200, EC 2.7.1.40). Catalysed by pyruvate kinase: pyk (HH196_04955).
- Pyruvate <=> Acetyl-CoA. Pyruvate + CoA + NAD+ <=> Acetyl-CoA + CO2 + NADH + H+ (R00209, EC 1.2.1.104). Catalysed by pyruvate dehydrogenase E1 component: aceE (HH196_05965); dihydrolipoyl dehydrogenase: lpdA; pyruvate dehydrogenase E2 component (dihydrolipoyllysine-residue acetyltransferase): aceF (HH196_05960).
- 4-Coumarate <=> 4-Hydroxystyrene. 4-Coumarate <=> 4-Hydroxystyrene + CO2 (R02952, EC 4.1.1.102). Catalysed by flavin prenyltransferase: HH196_01025.
- L-Tyrosine <=> 3-(4-Hydroxyphenyl)pyruvate. L-Tyrosine + 2-Oxoglutarate <=> 3-(4-Hydroxyphenyl)pyruvate + L-Glutamate (R00734, EC 2.6.1.1, 2.6.1.9). Catalysed by aspartate aminotransferase: HH196_02790; histidinol-phosphate aminotransferase: HH196_03860, HH196_06020.
- Dimethylallyl diphosphate <=> tRNA containing 6-isopentenyladenosine. Dimethylallyl diphosphate + tRNA adenine <=> Diphosphate + tRNA containing 6-isopentenyladenosine (R01122, EC 2.5.1.75). Catalysed by tRNA dimethylallyltransferase: miaA (HH196_00630).
- Menaquinone <=> Menaquinol. Menaquinone + H+ + NADH <=> Menaquinol + NAD+ (R02964, EC 1.6.5.2). Catalysed by NAD(P)H dehydrogenase (quinone): wrbA (HH196_05510).
- Phenazine-1-carboxylate <=> 1-Hydroxyphenazine. Phenazine-1-carboxylate + NADH + Oxygen + H+ <=> 1-Hydroxyphenazine + NAD+ + CO2 + H2O (R11578, EC 1.14.13.218). Catalysed by 5-methylphenazine-1-carboxylate 1-monooxygenase: HH196_03030.
- Phylloquinol <=> Phylloquinone. Phylloquinone + NADH + H+ <=> Phylloquinol + NAD+ (R03816, EC 1.6.5.2). Catalysed by NAD(P)H dehydrogenase (quinone): wrbA.
- L-Valine <=> 3-Methyl-2-oxobutanoic acid. L-Valine + Pyruvate <=> 3-Methyl-2-oxobutanoic acid + L-Alanine (R01215, EC 2.6.1.66). Catalysed by alanine-synthesizing transaminase: HH196_02335.
- 2-Oxoglutarate <=> Succinyl-CoA. 2-Oxoglutarate + CoA + NAD+ <=> Succinyl-CoA + CO2 + NADH + H+ (R08549, EC 1.2.1.105). Catalysed by 2-oxoglutarate dehydrogenase E1 component: HH196_05015; dihydrolipoyl dehydrogenase: lpdA; 2-oxoglutarate dehydrogenase E2 component (dihydrolipoamide succinyltransferase): odhB (HH196_05010).
- L-Glutamate <=> 2-Oxoglutarate. 2 L-Glutamate + NADP+ <=> L-Glutamine + 2-Oxoglutarate + NADPH + H+ (R00114, EC 1.4.1.13). Catalysed by glutamate synthase (NADPH) large chain: gltB (HH196_09915); glutamate synthase (NADPH) small chain: HH196_09920.
- L-Glutamate <=> L-Glutamyl 5-phosphate. ATP + L-Glutamate <=> ADP + L-Glutamyl 5-phosphate (R00239, EC 2.7.2.11). Catalysed by glutamate 5-kinase: HH196_07150.
- L-Glutamate <=> N-Acetyl-L-glutamate. Acetyl-CoA + L-Glutamate <=> CoA + N-Acetyl-L-glutamate (R00259, EC 2.3.1.1). Catalysed by glutamate N-acetyltransferase / amino-acid N-acetyltransferase: argJ (HH196_05775); amino-acid N-acetyltransferase: argA (HH196_09440).
- N-Acetyl-L-glutamate <=> N-Acetyl-L-glutamate 5-phosphate. ATP + N-Acetyl-L-glutamate <=> ADP + N-Acetyl-L-glutamate 5-phosphate (R02649, EC 2.7.2.8). Catalysed by acetylglutamate kinase: argB (HH196_08735).
- Uroporphyrinogen I <=> Coproporphyrinogen I. Uroporphyrinogen I <=> Coproporphyrinogen I + 4 CO2 (R04972, EC 4.1.1.37). Catalysed by uroporphyrinogen decarboxylase: hemE.
- 3-Phospho-D-glycerate <=> 3-Phospho-D-glyceroyl phosphate. ATP + 3-Phospho-D-glycerate <=> ADP + 3-Phospho-D-glyceroyl phosphate (R01512, EC 2.7.2.3). Catalysed by phosphoglycerate kinase: HH196_09690.
- 3-Phospho-D-glycerate <=> 3-Phosphonooxypyruvate. 3-Phospho-D-glycerate + NAD+ <=> 3-Phosphonooxypyruvate + NADH + H+ (R01513, EC 1.1.1.95). Catalysed by D-3-phosphoglycerate dehydrogenase / 2-oxoglutarate reductase: serA (HH196_09795), HH196_10350.
- L-Serine <=> Pyruvate. L-Serine <=> Pyruvate + Ammonia (R00220, EC 4.3.1.19). Catalysed by threonine dehydratase: ilvA (HH196_08080).
- L-Serine <=> O-Phospho-L-serine. O-Phospho-L-serine + H2O <=> L-Serine + Orthophosphate (R00582, EC 3.1.3.3). Catalysed by phosphoserine phosphatase: serB (HH196_00235); phosphoserine / homoserine phosphotransferase: thrH.
- O-Phospho-L-serine <=> 3-Phosphonooxypyruvate. O-Phospho-L-serine + 2-Oxoglutarate <=> 3-Phosphonooxypyruvate + L-Glutamate (R04173, EC 2.6.1.52). Catalysed by phosphoserine aminotransferase: serC (HH196_06030).
- L-Cystathionine <=> L-Homocysteine. L-Cystathionine + H2O <=> L-Homocysteine + Ammonia + Pyruvate (R01286, EC 4.4.1.13). Catalysed by cysteine-S-conjugate beta-lyase: HH196_11115.
- L-Homocysteine <=> L-Methionine. 5-Methyltetrahydrofolate + L-Homocysteine <=> Tetrahydrofolate + L-Methionine (R00946, EC 2.1.1.13). Catalysed by 5-methyltetrahydrofolate--homocysteine methyltransferase: metH (HH196_05115).
- 2-(2'-Methylthio)ethylmalic acid <=> 3-(2'-Methylthio)ethylmalic acid (R08620, EC 4.2.1.170). Catalysed by 3-isopropylmalate/(R)-2-methylmalate dehydratase large subunit: leuC.
- 2-Oxo-5-methylthiopentanoic acid <=> Homomethionine. 2-Oxo-5-methylthiopentanoic acid + L-Amino acid <=> Homomethionine + 2-Oxo acid (R08622, EC 2.6.1.-). Catalysed by branched-chain amino acid aminotransferase: HH196_09490.
- D-Glycerate <=> 2-Phospho-D-glycerate. D-Glycerate + ATP <=> 2-Phospho-D-glycerate + ADP (R08572, EC 2.7.1.165). Catalysed by glycerate 2-kinase: HH196_05975.
- 2-Phospho-D-glycerate <=> Phosphoenolpyruvate. 2-Phospho-D-glycerate <=> Phosphoenolpyruvate + H2O (R00658, EC 4.2.1.11). Catalysed by enolase 1/2/3: eno (HH196_11255).
- 2-Phospho-D-glycerate <=> 3-Phospho-D-glycerate (R01518, EC 5.4.2.12). Catalysed by 2,3-bisphosphoglycerate-independent phosphoglycerate mutase: HH196_08760.
- Ammonia <=> L-Glutamine. L-Glutamine + H2O <=> L-Glutamate + Ammonia (R00256, EC 6.3.5.5). Catalysed by carbamoyl-phosphate synthase large subunit: carB; carbamoyl-phosphate synthase small subunit: carA.
- L-Proline <=> (S)-1-Pyrroline-5-carboxylate. L-Proline + NAD+ <=> (S)-1-Pyrroline-5-carboxylate + NADH + H+ (R01248, EC 1.5.1.2). Catalysed by pyrroline-5-carboxylate reductase: HH196_09615.
- L-Proline <=> (S)-1-Pyrroline-5-carboxylate. L-Proline + NADP+ <=> (S)-1-Pyrroline-5-carboxylate + NADPH + H+ (R01251, EC 1.5.1.2). Catalysed by pyrroline-5-carboxylate reductase: HH196_09615.
- L-Proline <=> (S)-1-Pyrroline-5-carboxylate. L-Proline + Quinone <=> (S)-1-Pyrroline-5-carboxylate + Hydroquinone (R01253, EC 1.5.5.2). Catalysed by RHH-type transcriptional regulator, proline utilization regulon repressor / proline dehydrogenase / delta 1-pyrroline-5-carboxylate dehydrogenase: putA (HH196_09315).
- ATP + Glycerol <=> ADP + sn-Glycerol 3-phosphate (R00847, EC 2.7.1.30). Catalysed by glycerol kinase: glpK (HH196_08575).
- CDP-diacylglycerol <=> Phosphatidylserine. CDP-diacylglycerol + L-Serine <=> CMP + Phosphatidylserine (R01800, EC 2.7.8.8). Catalysed by CDP-diacylglycerol---serine O-phosphatidyltransferase: pssA (HH196_11515).
- Phosphatidylserine <=> Phosphatidylethanolamine. Phosphatidylserine <=> Phosphatidylethanolamine + CO2 (R02055, EC 4.1.1.65). Catalysed by phosphatidylserine decarboxylase: psd (HH196_00590).
- Phosphatidate <=> CDP-diacylglycerol. CTP + Phosphatidate <=> Diphosphate + CDP-diacylglycerol (R01799, EC 2.7.7.41). Catalysed by phosphatidate cytidylyltransferase: HH196_11190.
- Phosphatidate <=> 1-Acyl-sn-glycerol 3-phosphate. Phosphatidate + CoA <=> 1-Acyl-sn-glycerol 3-phosphate + Acyl-CoA (R02241, EC 2.3.1.51). Catalysed by 1-acyl-sn-glycerol-3-phosphate acyltransferase: HH196_10730.
- 1,2-Diacyl-sn-glycerol <=> Phosphatidate. ATP + 1,2-Diacyl-sn-glycerol <=> ADP + Phosphatidate (R02240, EC 2.7.1.107). Catalysed by diacylglycerol kinase (ATP): HH196_03460.
- ADP <=> ATP. ATP + NDP <=> ADP + Nucleoside triphosphate (R00331, EC 2.7.4.6). Catalysed by nucleoside-diphosphate kinase: ndk (HH196_00720).
- L-Glutamate 5-semialdehyde <=> L-Glutamyl 5-phosphate. L-Glutamate 5-semialdehyde + Orthophosphate + NADP+ <=> L-Glutamyl 5-phosphate + NADPH + H+ (R03313, EC 1.2.1.41). Catalysed by glutamate-5-semialdehyde dehydrogenase: HH196_00055.
- N-Acetyl-L-glutamate 5-semialdehyde <=> N-Acetyl-L-glutamate 5-phosphate. N-Acetyl-L-glutamate 5-semialdehyde + Orthophosphate + NADP+ <=> N-Acetyl-L-glutamate 5-phosphate + NADPH + H+ (R03443, EC 1.2.1.38). Catalysed by N-acetyl-gamma-glutamyl-phosphate reductase: HH196_07630.
- sn-Glycerol 3-phosphate <=> Glycerone phosphate. sn-Glycerol 3-phosphate + NAD+ <=> Glycerone phosphate + NADH + H+ (R00842, EC 1.1.1.94). Catalysed by glycerol-3-phosphate dehydrogenase (NAD(P)+): HH196_04365.
- sn-Glycerol 3-phosphate <=> Glycerone phosphate. sn-Glycerol 3-phosphate + NADP+ <=> Glycerone phosphate + NADPH + H+ (R00844, EC 1.1.1.94). Catalysed by glycerol-3-phosphate dehydrogenase (NAD(P)+): HH196_04365.
- sn-Glycerol 3-phosphate <=> Glycerone phosphate. sn-Glycerol 3-phosphate + FAD <=> Glycerone phosphate + FADH2 (R00848, EC 1.1.5.3). Catalysed by glycerol-3-phosphate dehydrogenase: glpD (HH196_08585).
- D-Ribulose 5-phosphate <=> D-Xylulose 5-phosphate (R01529, EC 5.1.3.1). Catalysed by ribulose-phosphate 3-epimerase: rpe (HH196_06610).
- 2-Polyprenyl-6-methoxyphenol <=> 2-Polyprenyl-6-methoxy-1,4-benzoquinone. 2-Polyprenyl-6-methoxyphenol + Oxygen <=> 2-Polyprenyl-6-methoxy-1,4-benzoquinone + H2O (R08773, EC 1.14.13.-). Catalysed by 2-octaprenyl-6-methoxyphenol hydroxylase: ubiH.
- 2-Polyprenyl-6-methoxy-1,4-benzoquinone <=> 2-Polyprenyl-3-methyl-6-methoxy-1,4-benzoquinone. 2-Polyprenyl-6-methoxy-1,4-benzoquinone + S-Adenosyl-L-methionine <=> 2-Polyprenyl-3-methyl-6-methoxy-1,4-benzoquinone + S-Adenosyl-L-homocysteine (R08774). Catalysed by demethylmenaquinone methyltransferase / 2-methoxy-6-polyprenyl-1,4-benzoquinol methylase: ubiE.
- 2-Polyprenyl-3-methyl-6-methoxy-1,4-benzoquinone <=> 2-Polyprenyl-3-methyl-5-hydroxy-6-methoxy-1,4-benzoquinone. 2-Polyprenyl-3-methyl-6-methoxy-1,4-benzoquinone + Reduced acceptor + Oxygen <=> 2-Polyprenyl-3-methyl-5-hydroxy-6-methoxy-1,4-benzoquinone + Acceptor + H2O (R08775, EC 1.14.13.-). Catalysed by 3-demethoxyubiquinol 3-hydroxylase: ubiF.
- D-Fructose 6-phosphate <=> D-Fructose 1,6-bisphosphate. ATP + D-Fructose 6-phosphate <=> ADP + D-Fructose 1,6-bisphosphate (R00756, EC 2.7.1.11). Catalysed by 6-phosphofructokinase 1: pfkA (HH196_09380).
- D-Fructose 1,6-bisphosphate <=> Glycerone phosphate + D-Glyceraldehyde 3-phosphate (R01068, EC 4.1.2.13). Catalysed by fructose-bisphosphate aldolase, class II: HH196_04055, HH196_09695.
- D-Glyceraldehyde 3-phosphate <=> Glycerone phosphate (R01015, EC 5.3.1.1). Catalysed by triosephosphate isomerase (TIM): HH196_04695.
- D-Glyceraldehyde 3-phosphate <=> 3-Phospho-D-glyceroyl phosphate. D-Glyceraldehyde 3-phosphate + Orthophosphate + NAD+ <=> 3-Phospho-D-glyceroyl phosphate + NADH + H+ (R01061, EC 1.2.1.12). Catalysed by glyceraldehyde 3-phosphate dehydrogenase (phosphorylating): HH196_03945, gap (HH196_04950).
- D-Glyceraldehyde 3-phosphate + D-Fructose 6-phosphate <=> D-Erythrose 4-phosphate + D-Xylulose 5-phosphate. D-Fructose 6-phosphate + D-Glyceraldehyde 3-phosphate <=> D-Erythrose 4-phosphate + D-Xylulose 5-phosphate (R01067, EC 2.2.1.1). Catalysed by transketolase: tkt (HH196_04065), tkt (HH196_09680).
- D-Glyceraldehyde 3-phosphate + Sedoheptulose 7-phosphate <=> D-Xylulose 5-phosphate + D-Ribose 5-phosphate. Sedoheptulose 7-phosphate + D-Glyceraldehyde 3-phosphate <=> D-Ribose 5-phosphate + D-Xylulose 5-phosphate (R01641, EC 2.2.1.1). Catalysed by transketolase: tkt.
- D-Ribose 5-phosphate <=> 5-Phospho-alpha-D-ribose 1-diphosphate. ATP + D-Ribose 5-phosphate <=> AMP + 5-Phospho-alpha-D-ribose 1-diphosphate (R01049, EC 2.7.6.1). Catalysed by ribose-phosphate pyrophosphokinase: HH196_00275, HH196_01390.
- D-Ribose 5-phosphate <=> D-Ribulose 5-phosphate (R01056, EC 5.3.1.6). Catalysed by ribose 5-phosphate isomerase A: rpiA (HH196_08075).
- D-Glyceraldehyde 3-phosphate + Sedoheptulose 7-phosphate <=> D-Erythrose 4-phosphate + D-Fructose 6-phosphate. Sedoheptulose 7-phosphate + D-Glyceraldehyde 3-phosphate <=> D-Erythrose 4-phosphate + D-Fructose 6-phosphate (R08575, EC 2.2.1.2). Catalysed by transaldolase: tal (HH196_05365).
- D-Fructose 6-phosphate <=> D-Fructose 1,6-bisphosphate. D-Fructose 1,6-bisphosphate + H2O <=> D-Fructose 6-phosphate + Orthophosphate (R00762, EC 3.1.3.11). Catalysed by fructose-1,6-bisphosphatase I / sedoheptulose-1,7-bisphosphatase: HH196_04075; fructose-1,6-bisphosphatase I: HH196_01015.
- 2-Oxoadipate <=> Glutaryl-CoA. 2-Oxoadipate + CoA + NAD+ <=> Glutaryl-CoA + CO2 + NADH + H+ (R01933, EC 1.2.1.-). Catalysed by dihydrolipoyl dehydrogenase: lpdA; 2-oxoglutarate dehydrogenase E2 component (dihydrolipoamide succinyltransferase): odhB.
- Indole <=> L-Tryptophan. L-Serine + Indole <=> L-Tryptophan + H2O (R00674, EC 4.2.1.20). Catalysed by tryptophan synthase alpha chain: HH196_04205; tryptophan synthase beta chain: trpB.
- L-Arginine <=> Agmatine. L-Arginine <=> Agmatine + CO2 (R00566, EC 4.1.1.19). Catalysed by arginine decarboxylase: HH196_02165.
- Prephenate <=> 3-(4-Hydroxyphenyl)pyruvate. Prephenate + NAD+ <=> 3-(4-Hydroxyphenyl)pyruvate + CO2 + NADH + H+ (R01728, EC 1.3.1.12). Catalysed by cyclohexadieny/prephenate dehydrogenase / 3-phosphoshikimate 1-carboxyvinyltransferase: HH196_06015.
- Isocitrate <=> Oxalosuccinate. Isocitrate + NADP+ <=> Oxalosuccinate + NADPH + H+ (R01899, EC 1.1.1.42). Catalysed by isocitrate dehydrogenase: HH196_05120.
- Oxalosuccinate <=> 2-Oxoglutarate. Oxalosuccinate <=> 2-Oxoglutarate + CO2 (R00268, EC 1.1.1.42). Catalysed by isocitrate dehydrogenase: HH196_05120.
- (S)-Malate <=> Oxaloacetate. (S)-Malate + Quinone <=> Oxaloacetate + Hydroquinone (R00361, EC 1.1.5.4). Catalysed by malate dehydrogenase (quinone): mqo (HH196_02565).
- (S)-Malate <=> Fumarate. (S)-Malate <=> Fumarate + H2O (R01082, EC 4.2.1.2). Catalysed by fumarate hydratase, class I: HH196_01340.
- D-Glucose 1-phosphate <=> alpha-D-Glucose 6-phosphate (R00959, EC 5.4.2.2). Catalysed by phosphoglucomutase: HH196_02910; phosphomannomutase / phosphoglucomutase: HH196_08730.
- alpha-D-Glucose 6-phosphate <=> beta-D-Glucose 6-phosphate (R02739, EC 5.3.1.9). Catalysed by glucose-6-phosphate isomerase: pgi (HH196_04980), pgi (HH196_06985).
- beta-D-Glucose 6-phosphate <=> D-Glucono-1,5-lactone 6-phosphate. beta-D-Glucose 6-phosphate + NADP+ <=> D-Glucono-1,5-lactone 6-phosphate + NADPH + H+ (R02736, EC 1.1.1.363, 1.1.1.49). Catalysed by glucose-6-phosphate 1-dehydrogenase: zwf (HH196_04775).
- D-Glucono-1,5-lactone 6-phosphate <=> 6-Phospho-D-gluconate. D-Glucono-1,5-lactone 6-phosphate + H2O <=> 6-Phospho-D-gluconate (R02035, EC 3.1.1.31). Catalysed by 6-phosphogluconolactonase: pgl (HH196_04770).
- 6-Phospho-D-gluconate <=> D-Ribulose 5-phosphate. 6-Phospho-D-gluconate + NADP+ <=> D-Ribulose 5-phosphate + CO2 + NADPH + H+ (R01528, EC 1.1.1.44). Catalysed by 6-phosphogluconate dehydrogenase: gndA (HH196_06350).
- 6-Phospho-D-gluconate <=> D-Ribulose 5-phosphate. 6-Phospho-D-gluconate + NAD+ <=> D-Ribulose 5-phosphate + CO2 + NADH + H+ (R10221, EC 1.1.1.343). Catalysed by 6-phosphogluconate dehydrogenase: gndA.
- beta-D-Glucose 6-phosphate <=> D-Glucono-1,5-lactone 6-phosphate. beta-D-Glucose 6-phosphate + NAD+ <=> D-Glucono-1,5-lactone 6-phosphate + NADH + H+ (R10907, EC 1.1.1.363). Catalysed by glucose-6-phosphate 1-dehydrogenase: zwf.
- alpha-D-Glucose 6-phosphate <=> beta-D-Fructose 6-phosphate (R02740, EC 5.3.1.9). Catalysed by glucose-6-phosphate isomerase: pgi.
- alpha-D-Glucose 6-phosphate <=> D-Fructose 6-phosphate (R13199, EC 5.3.1.9). Catalysed by glucose-6-phosphate isomerase: pgi.
- D-Glucose 1-phosphate <=> D-Glucose 6-phosphate (R08639, EC 5.4.2.2). Catalysed by phosphoglucomutase: HH196_02910; phosphomannomutase / phosphoglucomutase: HH196_08730.
- D-Glucose 6-phosphate <=> D-Glucose. ATP + D-Glucose <=> ADP + D-Glucose 6-phosphate (R00299, EC 2.7.1.2). Catalysed by glucokinase: HH196_04940.
- D-Glucose 6-phosphate <=> D-Fructose 6-phosphate (R00771, EC 5.3.1.9). Catalysed by glucose-6-phosphate isomerase: pgi.
- 1D-myo-Inositol 3-phosphate <=> myo-Inositol. 1D-myo-Inositol 3-phosphate + H2O <=> myo-Inositol + Orthophosphate (R01187, EC 3.1.3.25). Catalysed by myo-inositol-1(or 4)-monophosphatase: HH196_00675.
- L-Homoserine <=> O-Succinyl-L-homoserine. Succinyl-CoA + L-Homoserine <=> CoA + O-Succinyl-L-homoserine (R01777, EC 2.3.1.46). Catalysed by homoserine O-acetyltransferase/O-succinyltransferase: HH196_09600.
- Succinate <=> Succinyl-CoA. ATP + Succinate + CoA <=> ADP + Orthophosphate + Succinyl-CoA (R00405, EC 6.2.1.5). Catalysed by succinyl-CoA synthetase alpha subunit: sucD (HH196_04995); succinyl-CoA synthetase beta subunit: sucC (HH196_05000).
- Succinate <=> Fumarate. Quinone + Succinate <=> Hydroquinone + Fumarate (R02164, EC 1.3.5.1). Catalysed by succinate dehydrogenase flavoprotein subunit: HH196_05030; succinate dehydrogenase iron-sulfur subunit: HH196_05025; succinate dehydrogenase cytochrome b subunit: sdhC (HH196_05040); succinate dehydrogenase membrane anchor subunit: sdhD (HH196_05035).
- L-Threonine <=> 2-Oxobutanoate. L-Threonine <=> 2-Oxobutanoate + Ammonia (R00996, EC 4.3.1.19). Catalysed by threonine dehydratase: ilvA.
- Fe-coproporphyrin III <=> Coproporphyrin III. Fe-coproporphyrin III + 2 H+ <=> Coproporphyrin III + Fe2+ (R11329, EC 4.99.1.9). Catalysed by protoporphyrin/coproporphyrin ferrochelatase: HH196_01690.
- Aminofructose 6-phosphate <=> Iminoerythrose 4-phosphate. Aminofructose 6-phosphate + D-Ribose 5-phosphate <=> Iminoerythrose 4-phosphate + Sedoheptulose 7-phosphate (R06590, EC 2.2.1.1). Catalysed by transketolase: tkt.
- AMP <=> ADP. ATP + AMP <=> 2 ADP (R00127, EC 2.7.4.3). Catalysed by adenylate kinase: adk (HH196_00875).
- IMP <=> 1-(5'-Phosphoribosyl)-5-formamido-4-imidazolecarboxamide. IMP + H2O <=> 1-(5'-Phosphoribosyl)-5-formamido-4-imidazolecarboxamide (R01127, EC 3.5.4.10). Catalysed by phosphoribosylaminoimidazolecarboxamide formyltransferase / IMP cyclohydrolase: purH (HH196_00960).
- IMP <=> Xanthosine 5'-phosphate. IMP + NAD+ + H2O <=> Xanthosine 5'-phosphate + NADH + H+ (R01130, EC 1.1.1.205). Catalysed by IMP dehydrogenase: guaB (HH196_06360).
- Xanthosine 5'-phosphate <=> Xanthine. Xanthosine 5'-phosphate + Diphosphate <=> Xanthine + 5-Phospho-alpha-D-ribose 1-diphosphate (R02142, EC 2.4.2.22, 2.4.2.8). Catalysed by hypoxanthine phosphoribosyltransferase: HH196_01005; xanthine phosphoribosyltransferase: gpt (HH196_03395).
- Xanthosine 5'-phosphate <=> Xanthosine. Xanthosine 5'-phosphate + H2O <=> Xanthosine + Orthophosphate (R02719, EC 3.1.3.5). Catalysed by 5'/3'-nucleotidase: surE (HH196_11270).
- Xanthosine <=> Xanthine. Xanthosine + Orthophosphate <=> Xanthine + alpha-D-Ribose 1-phosphate (R02297, EC 2.4.2.1). Catalysed by purine/pyrimidine-nucleoside phosphorylase: HH196_09800.
- L-Asparagine <=> L-Aspartate. L-Asparagine + H2O <=> L-Aspartate + Ammonia (R00485, EC 3.5.1.1). Catalysed by L-asparaginase: HH196_09455.
- Sulfate <=> Adenylyl sulfate. ATP + Sulfate <=> Diphosphate + Adenylyl sulfate (R00529, EC 2.7.7.4). Catalysed by sulfate adenylyltransferase subunit 1: cysN (HH196_05170); sulfate adenylyltransferase subunit 2: cysD (HH196_05165).
- N-Acetylornithine <=> L-Ornithine. N-Acetylornithine + H2O <=> Acetate + L-Ornithine (R00669, EC 3.5.1.16). Catalysed by acetylornithine deacetylase: argE (HH196_09445).
- 5-Phosphoribosylamine <=> 5-Phospho-alpha-D-ribose 1-diphosphate. 5-Phosphoribosylamine + Diphosphate + L-Glutamate <=> L-Glutamine + 5-Phospho-alpha-D-ribose 1-diphosphate + H2O (R01072, EC 2.4.2.14). Catalysed by amidophosphoribosyltransferase: purF (HH196_04180).
- L-Leucine <=> 4-Methyl-2-oxopentanoate. L-Leucine + 2-Oxoglutarate <=> 4-Methyl-2-oxopentanoate + L-Glutamate (R01090, EC 2.6.1.42). Catalysed by branched-chain amino acid aminotransferase: HH196_09490.
- Butanoyl-CoA <=> Crotonoyl-CoA. Butanoyl-CoA + NAD+ <=> Crotonoyl-CoA + NADH + H+ (R01171, EC 1.3.1.44). Catalysed by enoyl-[acyl-carrier protein] reductase / trans-2-enoyl-CoA reductase (NAD+): HH196_01685.
- beta-D-Glucose <=> beta-D-Glucose 6-phosphate. ATP + beta-D-Glucose <=> ADP + beta-D-Glucose 6-phosphate (R01600, EC 2.7.1.2). Catalysed by glucokinase: HH196_04940.
- Apo-[acyl-carrier protein] <=> Acyl-carrier protein. CoA + Apo-[acyl-carrier protein] <=> Adenosine 3',5'-bisphosphate + Acyl-carrier protein (R01625, EC 2.7.8.7). Catalysed by holo-[acyl-carrier protein] synthase: HH196_00850.
- alpha-D-Glucose <=> alpha-D-Glucose 6-phosphate. ATP + alpha-D-Glucose <=> ADP + alpha-D-Glucose 6-phosphate (R01786, EC 2.7.1.2). Catalysed by glucokinase: HH196_04940.
- N-Acetylornithine <=> N-Acetyl-L-glutamate 5-semialdehyde. N-Acetylornithine + 2-Oxoglutarate <=> N-Acetyl-L-glutamate 5-semialdehyde + L-Glutamate (R02283, EC 2.6.1.11). Catalysed by acetylornithine/N-succinyldiaminopimelate aminotransferase: HH196_01430.
- Prunasin <=> Mandelonitrile. Prunasin + H2O <=> Mandelonitrile + D-Glucose (R02558, EC 3.2.1.21). Catalysed by beta-glucosidase: HH196_05080.
- Prunasin <=> Amygdalin. Prunasin + D-Glucose <=> Amygdalin + H2O (R02985, EC 3.2.1.21). Catalysed by beta-glucosidase: HH196_05080.
- 5-Phosphoribosylamine <=> 5'-Phosphoribosylglycinamide. ATP + 5-Phosphoribosylamine + Glycine <=> ADP + Orthophosphate + 5'-Phosphoribosylglycinamide (R04144, EC 6.3.4.13). Catalysed by phosphoribosylamine---glycine ligase: purD (HH196_00955).
- 5'-Phosphoribosylglycinamide <=> 5'-Phosphoribosyl-N-formylglycinamide. 10-Formyltetrahydrofolate + 5'-Phosphoribosylglycinamide <=> Tetrahydrofolate + 5'-Phosphoribosyl-N-formylglycinamide (R04325, EC 2.1.2.2). Catalysed by phosphoribosylglycinamide formyltransferase 1: purN (HH196_04865).
- 5'-Phosphoribosyl-N-formylglycinamide <=> 2-(Formamido)-N1-(5'-phosphoribosyl)acetamidine. ATP + 5'-Phosphoribosyl-N-formylglycinamide + L-Glutamine + H2O <=> ADP + Orthophosphate + 2-(Formamido)-N1-(5'-phosphoribosyl)acetamidine + L-Glutamate (R04463, EC 6.3.5.3). Catalysed by phosphoribosylformylglycinamidine synthase: purL (HH196_06320).
- 2-(Formamido)-N1-(5'-phosphoribosyl)acetamidine <=> Aminoimidazole ribotide. ATP + 2-(Formamido)-N1-(5'-phosphoribosyl)acetamidine <=> ADP + Orthophosphate + Aminoimidazole ribotide (R04208, EC 6.3.3.1). Catalysed by phosphoribosylformylglycinamidine cyclo-ligase: purM (HH196_04860).
- Aminoimidazole ribotide <=> 5-Carboxyamino-1-(5-phospho-D-ribosyl)imidazole. ATP + Aminoimidazole ribotide + HCO3- <=> ADP + Orthophosphate + 5-Carboxyamino-1-(5-phospho-D-ribosyl)imidazole (R07404, EC 6.3.4.18). Catalysed by 5-(carboxyamino)imidazole ribonucleotide synthase: purK (HH196_03165).
- 5-Carboxyamino-1-(5-phospho-D-ribosyl)imidazole <=> 1-(5-Phospho-D-ribosyl)-5-amino-4-imidazolecarboxylate (R07405, EC 5.4.99.18). Catalysed by 5-(carboxyamino)imidazole ribonucleotide mutase: purE (HH196_03160).
- 1-(5-Phospho-D-ribosyl)-5-amino-4-imidazolecarboxylate <=> 1-(5'-Phosphoribosyl)-5-amino-4-(N-succinocarboxamide)-imidazole. ATP + 1-(5-Phospho-D-ribosyl)-5-amino-4-imidazolecarboxylate + L-Aspartate <=> ADP + Orthophosphate + 1-(5'-Phosphoribosyl)-5-amino-4-(N-succinocarboxamide)-imidazole (R04591, EC 6.3.2.6). Catalysed by phosphoribosylaminoimidazole-succinocarboxamide synthase: purC (HH196_05620).
- 1-(5'-Phosphoribosyl)-5-amino-4-(N-succinocarboxamide)-imidazole <=> 1-(5'-Phosphoribosyl)-5-amino-4-imidazolecarboxamide. 1-(5'-Phosphoribosyl)-5-amino-4-(N-succinocarboxamide)-imidazole <=> Fumarate + 1-(5'-Phosphoribosyl)-5-amino-4-imidazolecarboxamide (R04559, EC 4.3.2.2). Catalysed by adenylosuccinate lyase: purB (HH196_03815).
- 1-(5'-Phosphoribosyl)-5-amino-4-imidazolecarboxamide <=> 1-(5'-Phosphoribosyl)-5-formamido-4-imidazolecarboxamide. 10-Formyltetrahydrofolate + 1-(5'-Phosphoribosyl)-5-amino-4-imidazolecarboxamide <=> Tetrahydrofolate + 1-(5'-Phosphoribosyl)-5-formamido-4-imidazolecarboxamide (R04560, EC 2.1.2.3). Catalysed by phosphoribosylaminoimidazolecarboxamide formyltransferase / IMP cyclohydrolase: purH.
- 5'-Phosphoribosylglycinamide <=> 5'-Phosphoribosyl-N-formylglycinamide. Formate + ATP + 5'-Phosphoribosylglycinamide <=> ADP + Orthophosphate + 5'-Phosphoribosyl-N-formylglycinamide (R06974, EC 6.3.1.21). Catalysed by phosphoribosylglycinamide formyltransferase 2: purT (HH196_08695).
- 2-Octaprenyl-6-methoxy-1,4-benzoquinone <=> 2-Octaprenyl-3-methyl-6-methoxy-1,4-benzoquinone. 2-Octaprenyl-6-methoxy-1,4-benzoquinone + S-Adenosyl-L-methionine <=> 2-Octaprenyl-3-methyl-6-methoxy-1,4-benzoquinone + S-Adenosyl-L-homocysteine (R04990). Catalysed by demethylmenaquinone methyltransferase / 2-methoxy-6-polyprenyl-1,4-benzoquinol methylase: ubiE.
- 2-Octaprenyl-3-methyl-5-hydroxy-6-methoxy-1,4-benzoquinone <=> Ubiquinone-8. 2-Octaprenyl-3-methyl-5-hydroxy-6-methoxy-1,4-benzoquinone + S-Adenosyl-L-methionine <=> Ubiquinone-8 + S-Adenosyl-L-homocysteine (R05614, EC 2.1.1.64). Catalysed by 2-polyprenyl-6-hydroxyphenyl methylase / 3-demethylubiquinone-9 3-methyltransferase: ubiG.
- UDP-glucose <=> D-Glucose 1-phosphate. UTP + D-Glucose 1-phosphate <=> Diphosphate + UDP-glucose (R00289, EC 2.7.7.9). Catalysed by UTP--glucose-1-phosphate uridylyltransferase: galU (HH196_06980).
- Sucrose <=> D-Fructose. Sucrose + H2O <=> D-Fructose + D-Glucose (R00801, EC 3.2.1.20). Catalysed by alpha-glucosidase: HH196_05070, HH196_05090.
- Enzyme N6-(dihydrolipoyl)lysine + NAD+ <=> Enzyme N6-(lipoyl)lysine + NADH + H+ (R07618, EC 1.8.1.4). Catalysed by dihydrolipoyl dehydrogenase: lpdA.

## Other genes on the map
- glpE (HH196_06815): thiosulfate sulfurtransferase GlpE [K02439; EC 2.8.1.1]
- plsX (HH196_05435): phosphate acyltransferase PlsX [K03621; EC 2.3.1.274]

Name of this pathway: Biosynthesis of secondary metabolites - Marinobacterium sp. LSUCC0821
KEGG pathway marl01110

## Modules complete in this genome
- Valine/isoleucine biosynthesis, pyruvate => valine / 2-oxobutanoate => isoleucine (M00019)
- Shikimate pathway, phosphoenolpyruvate + erythrose-4P => chorismate (M00022)
- Tryptophan biosynthesis, chorismate => tryptophan (M00023)
- C10-C20 isoprenoid biosynthesis, bacteria (M00364)
- Histidine biosynthesis, PRPP => histidine (M00026)
- Threonine biosynthesis, aspartate => homoserine => threonine (M00018)
- Heme biosynthesis, plants and bacteria, glutamate => heme (M00121)
- Leucine biosynthesis, 2-oxoisovalerate => 2-oxoisocaproate (M00432)
- Siroheme biosynthesis, glutamyl-tRNA => siroheme (M00846)
- dTDP-L-Rha biosynthesis, Glc-1P => dTDP-L-Rha (M00793)

## Related pathways
- Glycolysis / Gluconeogenesis; Citrate cycle (TCA cycle); Pentose phosphate pathway; Ascorbate and aldarate metabolism; Ubiquinone and other terpenoid-quinone biosynthesis; Arginine biosynthesis; Purine metabolism; Alanine, aspartate and glutamate metabolism; Glycine, serine and threonine metabolism; Monobactam biosynthesis; Cysteine and methionine metabolism; Valine, leucine and isoleucine degradation; Valine, leucine and isoleucine biosynthesis; Lysine biosynthesis; Carbapenem biosynthesis; Histidine metabolism; Tryptophan metabolism; Phenylalanine, tyrosine and tryptophan biosynthesis; Novobiocin biosynthesis; Phenazine biosynthesis; Cyanoamino acid metabolism; Starch and sucrose metabolism; Streptomycin biosynthesis; Polyketide sugar unit biosynthesis; Acarbose and validamycin biosynthesis; Glycerophospholipid metabolism; Glyoxylate and dicarboxylate metabolism; Butanoate metabolism; Riboflavin metabolism; Pantothenate and CoA biosynthesis; Porphyrin metabolism; Terpenoid backbone biosynthesis; Biosynthesis of various plant secondary metabolites
